Terpenoid backbone biosynthesis in Citrobacter sp. 30_2
Subsystem of AGORA 1.03 Citrobacter sp. 30_2, a genome-scale metabolic model of Citrobacter sp. 30_2. It holds 10 reactions and 7 genes.

reaction | equation | compartment | EC | gene rule | PMID
DXPS: 1-deoxy-D-xylulose 5-phosphate synthase | Glyceraldehyde 3-phosphate + H+ + pyruvate => CO2 + 1-deoxy-D-xylulose 5-phosphate | cytosol | 2.2.1.7 | 469595.3.peg.1070 | -
DXPRIr: 1-deoxy-D-xylulose reductoisomerase, reversible | 1-deoxy-D-xylulose 5-phosphate + H+ + NADPH <=> 2-C-methyl-D-erythritol 4-phosphate + NADP+ | cytosol | - | 469595.3.peg.3490 | -
MEPCT: 2-C-methyl-D-erythritol 4-phosphate cytidylyltransferase | 2-C-methyl-D-erythritol 4-phosphate + CTP + H+ => 4-(cytidine 5-diphospho)-2-C-methyl-D-erythritol + Diphosphate | cytosol | 2.7.7.60 | 469595.3.peg.2608 | -
CDPMEK: 4-(cytidine 5-diphospho)-2-C-methyl-D-erythritol kinase | 4-(cytidine 5-diphospho)-2-C-methyl-D-erythritol + ATP => 2-phospho-4-(cytidine 5-diphospho)-2-C-methyl-D-erythritol + ADP + H+ | cytosol | 2.7.1.148 | 469595.3.peg.171 | -
MECDPS: 2-C-methyl-D-erythritol 2,4-cyclodiphosphate synthase | 2-phospho-4-(cytidine 5-diphospho)-2-C-methyl-D-erythritol => 2-C-methyl-D-erythritol 2,4-cyclodiphosphate + CMP | cytosol | 4.6.1.12 | 469595.3.peg.2607 | -
MECDPDH2: 2C-methyl-D-erythritol 2,4 cyclodiphosphate dehydratase | 2-C-methyl-D-erythritol 2,4-cyclodiphosphate + NADH => 1-hydroxy-2-methyl-2-(E)-butenyl 4-diphosphate + H2O + NAD+ | cytosol | - | 469595.3.peg.889 | -
DMPPS: 1-hydroxy-2-methyl-2-(E)-butenyl 4-diphosphate reductase (dmpp) | 1-hydroxy-2-methyl-2-(E)-butenyl 4-diphosphate + H+ + NADH => Dimethylallyl diphosphate + H2O + NAD+ | cytosol | 1.17.1.2 | 469595.3.peg.3335 | -
DMPPS2r: 4-hydroxy-3-methylbut-2-enyl diphosphate reductase (NADP), reversible | 1-hydroxy-2-methyl-2-(E)-butenyl 4-diphosphate + H+ + NADPH <=> Dimethylallyl diphosphate + H2O + NADP+ | cytosol | - | 469595.3.peg.3335 | -
IPDPS: 1-hydroxy-2-methyl-2-(E)-butenyl 4-diphosphate reductase (ipdp) | 1-hydroxy-2-methyl-2-(E)-butenyl 4-diphosphate + H+ + NADH => H2O + Isopentenyl diphosphate + NAD+ | cytosol | 1.17.1.2 | 469595.3.peg.3335 | -
IPDPS2: isopentenyl-diphosphateNAD(P)+ oxidoreductase | 1-hydroxy-2-methyl-2-(E)-butenyl 4-diphosphate + H+ + NADPH => H2O + Isopentenyl diphosphate + NADP+ | cytosol | - | 469595.3.peg.3335 | -